299767.18 (emmamglass/ProbioticsAndWomensHealth): Sulfur metabolism
Organism: Enterobacter ludwigii
8 reactions and 19 genes.
The model file names no subsystems; reactions are grouped by the subsystem or pathway that their identifiers have in BiGG, VMH, KEGG or MetaCyc, so a group may be only a fragment of its pathway.
Identifiers like clg:Calag_1231 are KEGG genes, often of other species, which seem to stand in for this genome's matching genes.

1. thiosulfate:6-decylubiquinone oxidoreductase (rxn04961_c), EC 1.8.5.2
   Decylubiquinone + 2 H2S2O3 <-> Decylubiquinol + Tetrathionate  (cytosol)
   Genes: clg:Calag_1231 or hhg:XM38_045260

2. dimethyl sulfide:menaquinone oxidoreductase (rxn16343_c), EC 1.8.5.3
   Methyl sulfide + mql7 + H2O <-> DMSO + Menaquinol  (cytosol)
   Genes: lri:NCTC12151_02829 or eec:EcWSU1_01483 or elg:BH714_03500 or opo:DSM2777_13475 or enl:A3UG_10170

3. Phosphoadenylyl-Sulfate Reductase (Thioredoxin) (rxn33736_c), EC 1.8.4.8
   3-phosphoadenylylsulfate + trdrd <-> Adenosine 3-5-bisphosphate + H+ + Sulfite + trdox  (cytosol)
   Genes: eec:EcWSU1_03577

4. alkanesulfonate, reduced-FMN:oxygen oxidoreductase (rxn07204_c), EC 1.14.14.5
   Alkanesulfonate + O2 + FMNH2 <-> H2O + FMN + Sulfite + RCHO  (cytosol)
   Genes: eec:EcWSU1_01525 or bbt:BBta_4737 or pam:PANA_1376 or elg:BH714_03695

5. thiosulfate:cyanide sulfurtranserase (rxn01416_c), EC 2.8.1.1
   HCN + H2S2O3 <-> Thiocyanate + H+ + Sulfite  (cytosol)
   Genes: elg:BH714_13840 or ipo:Ilyop_2771 or frx:F7310_00590 or elg:BH714_12920

6. Sulfite Reductase (Ferredoxin) (rxn32796_c), EC 1.8.7.1
   6 H+ + Sulfite + 6 Reducedferredoxin <-> 3 H2O + H2S + 6 Oxidizedferredoxin  (cytosol)
   Genes: ppn:Palpr_1617

7. Sulfite:ferricytochrome-c oxidoreductase (rxn00378_c), EC 1.8.2.1
   H2O + Sulfite + 2 Cytochrome c3+ <-> Sulfate + 3 H+ + 2 Cytochrome c2+  (cytosol)
   Genes: brad:BF49_2789

8. 3'-Phospho-5'-Adenylyl Sulfate 3'-Phosphohydrolase (rxn33222_c), EC 3.1.3.7
   H2O + 3-phosphoadenylylsulfate -> Phosphate + APS  (cytosol)
   Genes: eec:EcWSU1_00409